# Vancomycin resistance - Enterobacteriaceae bacterium FGI 57
KEGG pathway ebf01502
Organism: Enterobacteriaceae bacterium FGI 57 (Prokaryotes > Bacteria > Enterobacteria > unclassified Enterobacteriaceae)
Projected from a reference pathway through KEGG orthologs, so not all of it need apply to this organism.
Class: Human Diseases > Drug resistance: antimicrobial

[Genes]
- D782_3482: D-alanine--D-alanine ligase [K01921; EC 6.3.2.4]
- D782_3778: D-alanine--D-alanine ligase [K01921; EC 6.3.2.4]
- D782_1852: alanine racemase [K01775; EC 5.1.1.1]
- D782_4212: alanine racemase [K01775; EC 5.1.1.1]
- D782_3784: UDP-N-acetylmuramoyl-tripeptide--D-alanyl-D-alanine ligase [K01929; EC 6.3.2.10]
- D782_3783: Phospho-N-acetylmuramoyl-pentapeptide-transferase [K01000; EC 2.7.8.13]
- D782_3780: UDP-N-acetylglucosamine--N-acetylmuramyl-(pentapeptide) pyrophosphoryl-undecaprenol N-acetylglucosamine transferase [K02563; EC 2.4.1.227]
